workspaceFinalTests12thSep (franciscozorrilla/Chalmers-iGEM2018): Excretion reaction
Organism: an organism or community that the file does not name
8 reactions.

Boundary reactions, system, leaves the system: H2O; Glycolaldehyde; Succinate; Propanoate; Ammonium; Acetate; biomass_bth.
Boundary reactions, system, closed by default: H2.